One subsystem of SRR9222053.asm1 (Gibbons-Lab/2021_microbiome_course_data), a genome-scale metabolic model of an organism or community that the file does not name: 3 reactions and 2 genes.
The model file names no subsystems; reactions are grouped by the subsystem or pathway that their identifiers have in BiGG, VMH, KEGG or MetaCyc, so a group may be only a fragment of its pathway.

- 7,8-Dihydrofolate + H+ + NADH → NAD+ + 5,6,7,8-Tetrahydrofolate in the cytosol. Dihydrofolate reductase (NAD+) (EC 1.5.1.3), encoded by k141_554_11.
- S Aminomethyldihydrolipoylprotein CH6NS2X + 5,6,7,8-Tetrahydrofolate → Dihydrolipolprotein H2S2X + 5,10-Methylenetetrahydrofolate + Ammonium in the cytosol. Glycine cleavage complex (EC 2.1.2.10), no gene assigned.
- N1-(5-Phospho-D-ribosyl)glycinamide + H2O + 5,10-Methenyltetrahydrofolate → N2-Formyl-N1-(5-phospho-D-ribosyl)glycinamide + 2 H+ + 5,6,7,8-Tetrahydrofolate in the cytosol. FGFT_1, encoded by k141_195_17.

Subsystem: One carbon pool by folate